One subsystem of Shigella_0 (cgj-tang/MAMBO_MCMC_run), a genome-scale metabolic model of Shigella flexneri 2002017: 15 reactions and 13 genes.
The model file names no subsystems; reactions are grouped by the subsystem or pathway that their identifiers have in BiGG, VMH, KEGG or MetaCyc, so a group may be only a fragment of its pathway.

reaction | equation | compartment | EC | gene rule | PMID
5 6 7 8 tetrahydrobiopterin NAD oxidoreductase | NADH + H+ + Dihydrobiopterin <=> NAD + Tetrahydrobiopterin | cytosol_0 | 1.5.1.34, 1.6.99.7 | fig|591020.3.peg.565 | -
5 6 7 8 tetrahydrobiopterin NADP oxidoreductase | NADPH + H+ + Dihydrobiopterin <=> NADP + Tetrahydrobiopterin | cytosol_0 | 1.5.1.34 | fig|591020.3.peg.565 | -
chorismate:L-glutamine aminotransferase | L-Glutamine + Chorismate <=> L-Glutamate + ADC | cytosol_0 | 2.6.1.85 | (fig|591020.3.peg.3965) or (fig|591020.3.peg.1540) or (fig|591020.3.peg.1722) | -
7,8-dihydropteroate:L-glutamate ligase (ADP-forming) | ATP + L-Glutamate + Dihydropteroate => ADP + Phosphate + H+ + Dihydrofolate | cytosol_0 | 6.3.2.12, 6.3.2.17 | (fig|591020.3.peg.2859) and (fig|591020.3.peg.2859) | -
Tetrahydrofolate:L-glutamate gamma-ligase (ADP-forming) | ATP + L-Glutamate + Tetrahydrofolate => ADP + Phosphate + H+ + THF-L-glutamate | cytosol_0 | 6.3.2.17 | (fig|591020.3.peg.2859) and (fig|591020.3.peg.2859) | -
4-amino-4-deoxychorismate pyruvate-lyase | ADC => Pyruvate + H+ + ABEE | cytosol_0 | 4.1.3.38 | fig|591020.3.peg.1346 | -
2 amino 4 hydroxy 6 hydroxymethyl 7 8 dihydropteridine diphosphate 4 aminobenzoate 2 amino 4 hydroxydihydropteridine 6 methenyltransferase | ABEE + 2-Amino-4-hydroxy-6-hydroxymethyl-7-8-dihydropteridinediphosphate => PPi + H+ + Dihydropteroate | cytosol_0 | 2.5.1.15 | fig|591020.3.peg.3800 | -
2 amino 4 hydroxy 6 hydroxymethyl 7 8 dihydropteridine 4 aminobenzoate 2 amino 4 hydroxydihydropteridine 6 methenyltransferase | ABEE + 6-hydroxymethyl dihydropterin <=> H2O + Dihydropteroate | cytosol_0 | 2.5.1.15 | fig|591020.3.peg.3800 | -
GTP 8 9 hydrolase | H2O + GTP => Formamidopyrimidine nucleoside triphosphate | cytosol_0 | 3.5.4.16 | ((fig|591020.3.peg.2681) or (fig|591020.3.peg.2682)) or (fig|591020.3.peg.4430) | -
formamidopyrimidine nucleoside triphosphate amidohydrolase | H2O + Formamidopyrimidine nucleoside triphosphate <=> Formate + H+ + 2,5-Diaminopyrimidine nucleoside triphosphate | cytosol_0 | 3.5.4.16 | ((fig|591020.3.peg.2681) or (fig|591020.3.peg.2682)) or (fig|591020.3.peg.4430) | -
2 5 Diaminopyrimidine nucleoside triphosphate mutase | 2,5-Diaminopyrimidine nucleoside triphosphate <=> 2,5-Diamino-6-(5'-triphosphoryl-3',4'-trihydroxy-2'-oxopentyl)- amino-4-oxopyrimidine | cytosol_0 | 3.5.4.16 | ((fig|591020.3.peg.2681) or (fig|591020.3.peg.2682)) or (fig|591020.3.peg.4430) | -
2 Amino 4 hydroxy 6 erythro 1 2 3 trihydroxypropyl dihydropteridine triphosphate hydrolase | 2,5-Diamino-6-(5'-triphosphoryl-3',4'-trihydroxy-2'-oxopentyl)- amino-4-oxopyrimidine => H2O + 7,8-Dihydroneopterin 3'-triphosphate | cytosol_0 | 3.5.4.16 | ((fig|591020.3.peg.2681) or (fig|591020.3.peg.2682)) or (fig|591020.3.peg.4430) | -
2 Amino 4 hydroxy 6 erythro 1 2 3 trihydroxypropyl dihydropteridine triphosphate phosphohydrolase alkaline optimum | 3 H2O + 7,8-Dihydroneopterin 3'-triphosphate => 3 Phosphate + 3 H+ + Dihydroneopterin | cytosol_0 | 3.1.3.1 | fig|591020.3.peg.253 | -
2 amino 4 hydroxy 6 D erythro 1 2 3 trihydroxypropyl 7 8 dihydropteridine glycolaldehyde lyase | Dihydroneopterin <=> Glycolaldehyde + 6-hydroxymethyl dihydropterin | cytosol_0 | 4.1.2.25 | fig|591020.3.peg.3658 | -
ATP 2 amino 4 hydroxy 6 hydroxymethyl 7 8 dihydropteridine 6 pyrophosphotransferase | ATP + 6-hydroxymethyl dihydropterin <=> AMP + H+ + 2-Amino-4-hydroxy-6-hydroxymethyl-7-8-dihydropteridinediphosphate | cytosol_0 | 2.7.6.3 | fig|591020.3.peg.150 | -

Subsystem: Folate biosynthesis